One subsystem of 119856.8 (emmamglass/PATHGENN), a genome-scale metabolic model of Francisella tularensis subsp. tularensis: 5 reactions and 15 genes.
The model file names no subsystems; reactions are grouped by the subsystem or pathway that their identifiers have in BiGG, VMH, KEGG or MetaCyc, so a group may be only a fragment of its pathway.
The model names genes by KEGG entries, such as ftd:AS84_46. These are probably homologs, not this organism's own genes.

1. Formyltetrahydrofolate Hydrolase, EC 3.5.1.10
   10-Formyltetrahydrofolate + H2O <-> Formate + H+ + Tetrahydrofolate  (cytosol)
   Genes: ftd:AS84_46

2. Nad+ Oxidoreductase, EC 1.17.1.9, 1.2.1.2
   NAD + Formate -> NADH + CO2  (cytosol)
   Genes: ftn:FTN_1719 or plab:C6361_09095

3. Aminomethyltransferase, EC 1.4.4.2, 1.8.1.4, 2.1.2.10
   Tetrahydrofolate + NAD + Glycine <-> 5-10-Methylenetetrahydrofolate + NADH + CO2 + NH3  (cytosol)
   Genes: fty:CH70_1556 or bsed:DN745_17140 or ftd:AS84_1013 or ftd:AS84_176 or ftw:FTW_0609 or strs:SSAL8618_03795 or ftd:AS84_179 or ftl:FTL_0478

4. Phosphoglycolate Phosphatase, Glyoxysomal, EC 3.1.3.18
   2-Phosphoglycolate + H2O -> Phosphate + Glycolate  (cytosol)
   Genes: ftd:AS84_95

5. (S)-2-Hydroxy-Acid Oxidase, EC 1.1.3.15
   Glycolate + O2 -> Glyoxalate + H2O2  (cytosol)
   Genes: ftc:DA46_2022 or ftq:RO31_0587 or nfn:NFRAN_1443

Genes: fty:CH70_1556, bsed:DN745_17140, ftd:AS84_1013, ftd:AS84_176, ftw:FTW_0609, strs:SSAL8618_03795, ftd:AS84_179, ftl:FTL_0478, ftc:DA46_2022, ftq:RO31_0587, nfn:NFRAN_1443, ftd:AS84_46, ftn:FTN_1719, plab:C6361_09095, ftd:AS84_95

Subsystem: Glyoxylate and dicarboxylate metabolism